AGORA2 Escherichia coli EPECa14: Phenylalanine metabolism
Organism: Escherichia coli EPECa14
33 reactions and 40 genes.

1. 3-hydroxycinnamate hydroxylase, EC 1.14.13.-
   3-hydroxycinnamic acid + H+ + NADH + O2 => 2,3-dihydroxicinnamic acid + H2O + NAD+  (cytosol)
   Genes: ECEPECA14_RS00065

2. 2,3-dihydroxycinnamate 1,2-dioxygenase, EC 1.13.11.16
   2,3-dihydroxicinnamic acid + O2 => H+ + 2-hydroxy-6-ketononatrienedioate  (cytosol)
   Genes: ECEPECA14_RS00070

3. 2-hydroxy-6-ketononotrienedioate hydrolase, EC 3.7.1.14
   H2O + 2-hydroxy-6-ketononatrienedioate => Fumarate + H+ + 2-Oxopent-4-enoate  (cytosol)
   Genes: ECEPECA14_RS00075

4. 2-oxopent-4-enoate hydratase, EC 4.2.1.80
   H2O + 2-Oxopent-4-enoate => 4-Hydroxy-2-oxopentanoate  (cytosol)
   Genes: ECEPECA14_RS00080 or WP_000160734.1

5. 4-hydroxy-2-oxopentanoate aldolase, EC 4.1.3.39
   4-Hydroxy-2-oxopentanoate => Acetaldehyde + Pyruvate  (cytosol)
   Genes: (WP_001013499.1 or ECEPECA14_RS00090) or (WP_001013499.1 or ECEPECA14_RS00090)

6. 3-(3-hydroxy-phenyl)propionate hydroxylase, EC 1.14.13.-
   3-(3-hydroxy-phenyl)propionate + H+ + NADH + O2 => 3-(2,3-Dihydroxyphenyl)propanoate + H2O + NAD+  (cytosol)
   Genes: ECEPECA14_RS00065

7. 2,3-dihydroxypheylpropionate 1,2-dioxygenase, EC 1.13.11.16
   3-(2,3-Dihydroxyphenyl)propanoate + O2 => H+ + 2-Hydroxy-6-oxonona-2,4-diene-1,9-dioate  (cytosol)
   Genes: ECEPECA14_RS00070

8. 2-hydroxy-6-ketonona-2,4-dienedioic acid hydrolase, EC 3.7.1.-
   H2O + 2-Hydroxy-6-oxonona-2,4-diene-1,9-dioate => H+ + 2-Oxopent-4-enoate + Succinate  (cytosol)
   Genes: ECEPECA14_RS00075

9. Cinnamate dioxygenase, EC 1.14.12.19, 1.14.12.-
   trans-Cinnamate + H+ + NADH + O2 => cis-3-(3-carboxyethenyl)-3,5-cyclohexadiene-1,2-diol + NAD+  (cytosol)
   Genes: ECEPECA14_RS16870 or ECEPECA14_RS16865

10. 2,3-dihydroxycinnamate dehydrogenase, EC 1.3.1.87
   cis-3-(3-carboxyethenyl)-3,5-cyclohexadiene-1,2-diol + NAD+ => 2,3-dihydroxicinnamic acid + H+ + NADH  (cytosol)
   Genes: ECEPECA14_RS16860

11. 3-deoxy-D-arabino-heptulosonate 7-phosphate synthetase, EC 4.1.2.15
   D-Erythrose 4-phosphate + H2O + Phosphoenolpyruvate => 2-Dehydro-3-deoxy-D-arabino-heptonate 7-phosphate + phosphate  (cytosol)
   Genes: unknown gene and (ECEPECA14_RS16590 or ECEPECA14_RS06965 or ECEPECA14_RS03595) and unknown gene

12. 3-dehydroquinate synthase, EC 4.2.3.4
   2-Dehydro-3-deoxy-D-arabino-heptonate 7-phosphate => 3-Dehydroquinate + phosphate  (cytosol)
   Genes: WP_000439847.1 or ECEPECA14_RS08645

13. 3-dehydroquinate dehydratase, irreversible, EC 4.2.1.10
   3-Dehydroquinate => 3-Dehydroshikimate + H2O  (cytosol)
   Genes: ECEPECA14_RS03545

14. shikimate dehydrogenase, EC 1.1.1.25
   3-Dehydroshikimate + H+ + NADPH <=> NADP+ + Shikimate  (cytosol)
   Genes: ECEPECA14_RS09085 or ECEPECA14_RS03540 or WP_000451211.1 or WP_000383460.1

15. shikimate:NAD+ 3-oxidoreductase
   NAD+ + Shikimate <=> 3-Dehydroshikimate + H+ + NADH  (cytosol)
   Genes: WP_000383460.1

16. shikimate kinase, EC 2.7.1.71
   ATP + Shikimate => ADP + H+ + Shikimate 5-phosphate  (cytosol)
   Genes: 670893.4.3751_1.peg

17. 3-phosphoshikimate 1-carboxyvinyltransferase, EC 2.5.1.19
   Phosphoenolpyruvate + Shikimate 5-phosphate <=> 5-O-(1-Carboxyvinyl)-3-phosphoshikimate + phosphate  (cytosol)
   Genes: 670893.4.945_6.peg

18. chorismate synthase, EC 4.2.3.5
   5-O-(1-Carboxyvinyl)-3-phosphoshikimate => chorismate + phosphate  (cytosol)
   Genes: 670893.4.1628_9.peg

19. chorismate mutase, EC 5.4.99.5
   chorismate => Prephenate  (cytosol)
   Genes: 670893.4.1950_10_13.peg or 670893.4.1951_10_23.peg or 670893.4.4413_10.peg

20. L-arogenate aminotransferase
   L-Arogenate + 2-Oxoglutarate <=> L-glutamate + Prephenate  (cytosol)
   Genes: ECEPECA14_RS10080 or WP_001297164.1

21. Phenylalanine Transaminase, EC 2.6.1.1, 2.6.1.42, 2.6.1.5, 2.6.1.57, 2.6.1.58, 2.6.1.9
   2-Oxoglutarate + L-phenylalanine <=> L-glutamate + keto-phenylpyruvate  (cytosol)
   Genes: 670893.4.2394_16.peg or 670893.4.452_21.peg or 670893.4.5414_20.peg or 670893.4.723_21.peg or 670893.4.724_21.peg or 670893.4.923_16_21.peg or 670893.4.923_16_21.peg

22. L-arogenate:2-oxoglutarate aminotransferase, EC 2.6.1.57
   L-Arogenate + Oxaloacetate <=> L-aspartate + Prephenate  (cytosol)
   Genes: 670893.4.2394_16.peg or 670893.4.452_21.peg or 670893.4.5414_20.peg or 670893.4.723_21.peg or 670893.4.724_21.peg or 670893.4.923_16_21.peg or 670893.4.923_16_21.peg

23. prephenate dehydratase, EC 4.2.1.51
   H+ + Prephenate => CO2 + H2O + keto-phenylpyruvate  (cytosol)
   Genes: 670893.4.1950_10_13.peg

24. L-quinate:NADP+ 3-oxidoreductase
   NADP+ + Quinate <=> 3-Dehydroquinate + H+ + NADPH  (cytosol)
   Genes: WP_000383460.1

25. Quinate:NAD+ 5-oxidoreductase
   NAD+ + Quinate <=> 3-Dehydroquinate + H+ + NADH  (cytosol)
   Genes: WP_000383460.1

26. Melilotate 3-monooxygenase, EC 1.14.13.4
   H+ + Melilotate + NADH + O2 => 3-(2,3-Dihydroxyphenyl)propanoate + H2O + NAD+  (cytosol)
   Genes: ECEPECA14_RS00065

27. L-Phenylalanine Carboxy-Lyase, EC 4.1.1.28, 4.1.1.53
   H+ + L-phenylalanine => CO2 + 2-phenylethanamine  (cytosol)
   Genes: ECEPECA14_RS14210 or WP_001005579.1

28. Phenylpropanoate Dioxygenase, EC 1.14.12.19
   H+ + NADH + O2 + Phenylpropanoate => cis-3-(3-carboxyethyl)-3,5-cyclohexadiene-1,2-diol + NAD+  (cytosol)
   Genes: ECEPECA14_RS16870 or ECEPECA14_RS16865 or (ECEPECA14_RS0126410 and ECEPECA14_RS16855)

29. 2,3-dihydroxyphenylpropionate dehydrogenase, EC 1.3.1.87
   cis-3-(3-carboxyethyl)-3,5-cyclohexadiene-1,2-diol + NAD+ => 3-(2,3-Dihydroxyphenyl)propanoate + H+ + NADH  (cytosol)
   Genes: ECEPECA14_RS16860

30. Phenylacetaldehyde:NAD+ Oxidoreductase Phenylalanine Metabolism Styrene Degradation, EC 1.2.1.5
   H2O + NAD+ + phenylacetaldehyde => 2 H+ + NADH + phenylacetate  (cytosol)
   Genes: ECEPECA14_RS21590

31. Phenylacetate Coenzyme A Ligase, EC 6.2.1.30
   ATP + CoA + phenylacetate => AMP + phenylacetyl-CoA(4-) + Diphosphate  (cytosol)
   Genes: ECEPECA14_RS21660

32. predicted multicomponent oxygenase/reductase subunit for phenylacetic acid degradation, EC 1.14.13.149
   H2O + O2 + phenylacetyl-CoA(4-) => cis-dihydrodiol derivative of phenylacetyl-CoA  (cytosol)

33. Beta-ketoadipyl-CoA thiolase, EC 2.3.1.16
   CoA + cis-dihydrodiol derivative of phenylacetyl-CoA + H2O => Acetyl-CoA + 3-hydroxyadipyl-CoA  (cytosol)

Genes: ECEPECA14_RS00065, 670893.4.1950_10_13.peg, 670893.4.1951_10_23.peg, 670893.4.4413_10.peg, 670893.4.1628_9.peg, ECEPECA14_RS16870, ECEPECA14_RS16865, ECEPECA14_RS16590, ECEPECA14_RS06965, ECEPECA14_RS03595, ECEPECA14_RS16860, ECEPECA14_RS00070, WP_000439847.1, ECEPECA14_RS08645, ECEPECA14_RS03545, ECEPECA14_RS00075, WP_001013499.1, ECEPECA14_RS00090, ECEPECA14_RS10080, WP_001297164.1, 670893.4.2394_16.peg, 670893.4.452_21.peg, 670893.4.5414_20.peg, 670893.4.723_21.peg, 670893.4.724_21.peg, 670893.4.923_16_21.peg, ECEPECA14_RS00080, WP_000160734.1, ECEPECA14_RS21660, ECEPECA14_RS14210, WP_001005579.1, ECEPECA14_RS0126410, ECEPECA14_RS16855, 670893.4.945_6.peg, WP_000383460.1, ECEPECA14_RS09085, ECEPECA14_RS03540, WP_000451211.1, 670893.4.3751_1.peg, ECEPECA14_RS21590